cis-genanyl-CoA degradation in Stanieria cyanosphaera
Subsystem of Stanieria-Cyanosphaera (paromita98/RECONSTRUCTION-OF-GENOME-SCALE-METABOLIC-MODEL), a genome-scale metabolic model of Stanieria cyanosphaera. It holds 4 reactions and 1 gene.

- 3-Hydroxy-3-(4-methylpent-3-en-1-yl)glutaryl-CoA ⇌ Acetate + 7-Methyl-3-oxo-6-octenoyl-CoA in the cytosol. 3-hydroxy-3-(4-methylpent-3-en-1-yl)glutaryl-CoA acetate-lyase (7-methyl-3-oxooct-6-enoyl-CoA-forming) (EC 4.1.3.4), no gene assigned. KEGG R08090; MetaNetX MNXR111669.
- ATP + CoA + Acetate → PPi + H+ + AMP + Acetyl-CoA in the cytosol. Acetate:CoA ligase (AMP-forming) (EC 6.2.1.1), encoded by NC_019748_1_3292701_3294653. KEGG R00235; MetaNetX MNXR95413.
- ATP + Acetate → PPi + Acetyl adenylate in the cytosol. ATP:acetate adenylyltransferase (EC 6.2.1.1), encoded by NC_019748_1_3292701_3294653. KEGG R00316; MetaNetX MNXR105307.
- CoA + Acetyl adenylate → H+ + AMP + Acetyl-CoA in the cytosol. acetyl adenylate:CoA acetyltransferase (EC 6.2.1.1), encoded by NC_019748_1_3292701_3294653. KEGG R00236; MetaNetX MNXR105304.